Cell Envelope Biosynthesis in Arabidopsis thaliana
Subsystem of ArabidopsisCoreModel (emilpaulitz/PCM), a genome-scale metabolic model of Arabidopsis thaliana. It holds 68 reactions and 31 genes.
The model file names no subsystems; reactions are grouped by the subsystem or pathway that their identifiers have in BiGG, VMH, KEGG or MetaCyc, so a group may be only a fragment of its pathway.

reaction | equation | compartment | EC | gene rule | PMID
3OAR40: 3-oxoacyl-[acyl-carrier-protein] reductase (n-C4:0) | H+ + NADPH + Acetoacetyl-[acp] <=> (3R)-3-Hydroxybutanoyl-[acyl-carrier protein] + NADP+ | chloroplast | 1.1.1.100 | slr0886 or sll0330 or sll5079 | -
3HAD40: 3-hydroxyacyl-[acyl-carrier-protein] dehydratase (n-C4:0) | (3R)-3-Hydroxybutanoyl-[acyl-carrier protein] => H2O + But-2-enoyl-[acyl-carrier protein] | chloroplast | 4.2.1.58 | sll1605 | -
EAR40y: enoyl-[acyl-carrier-protein] reductase (NADPH) (n-C4 0) | H+ + But-2-enoyl-[acyl-carrier protein] + NADPH <=> NADP+ + Butyryl-[acp] | chloroplast | 1.3.1.10 | slr1051 | -
3OAS60: 3-oxoacyl-[acyl-carrier-protein] synthase (n-C6 0) | H+ + Malonyl-acyl-carrier-protein + Butyryl-[acp] => CO2 + Acyl-carrier protein + 3-Oxohexanoyl-[acp] | chloroplast | 2.3.1.41 | sll1069 or slr1332 | -
3OAR60: 3-oxoacyl-[acyl-carrier-protein] reductase (n-C6 0) | H+ + NADPH + 3-Oxohexanoyl-[acp] <=> (R)-3-Hydroxyhexanoyl-[acp] + NADP+ | chloroplast | 1.1.1.100 | slr0886 or sll0330 or sll5079 | -
3HAD60: 3-hydroxyacyl-[acyl-carrier-protein] dehydratase (n-C6 0) | (R)-3-Hydroxyhexanoyl-[acp] => H2O + trans-Hex-2-enoyl-[acp] | chloroplast | 4.2.1.58 | sll1605 | -
EAR60y: enoyl-[acyl-carrier-protein] reductase (NADPH) (n-C6 0) | H+ + trans-Hex-2-enoyl-[acp] + NADPH <=> NADP+ + Hexanoyl-[acp] | chloroplast | 1.3.1.10 | slr1051 | -
3OAS80: 3-oxoacyl-[acyl-carrier-protein] synthase (n-C8 0) | H+ + Malonyl-acyl-carrier-protein + Hexanoyl-[acp] => CO2 + Acyl-carrier protein + 3-Oxooctanoyl-[acp] | chloroplast | 2.3.1.41 | sll1069 or slr1332 | -
3OAR80: 3-oxoacyl-[acyl-carrier-protein] reductase (n-C8 0) | H+ + NADPH + 3-Oxooctanoyl-[acp] <=> (3R)-3-Hydroxyoctanoyl-[acyl-carrier protein] + NADP+ | chloroplast | 1.1.1.100 | slr0886 or sll0330 or sll5079 | -
3HAD80: 3-hydroxyacyl-[acyl-carrier-protein] dehydratase (n-C8 0) | (3R)-3-Hydroxyoctanoyl-[acyl-carrier protein] => H2O + trans-Oct-2-enoyl-[acp] | chloroplast | 4.2.1.58 | sll1605 | -
EAR80y: enoyl-[acyl-carrier-protein] reductase (NADPH) (n-C8 0) | H+ + trans-Oct-2-enoyl-[acp] + NADPH <=> NADP+ + Octanoyl-[acp] | chloroplast | 1.3.1.10 | slr1051 | -
3OAS100: 3-oxoacyl-[acyl-carrier-protein] synthase (n-C10 0) | H+ + Malonyl-acyl-carrier-protein + Octanoyl-[acp] => CO2 + Acyl-carrier protein + 3-Oxodecanoyl-[acp] | chloroplast | 2.3.1.41 | sll1069 or slr1332 | -
3OAR100: 3-oxoacyl-[acyl-carrier-protein] reductase (n-C10 0) | H+ + 3-Oxodecanoyl-[acp] + NADPH <=> (3R)-3-Hydroxydecanoyl-[acyl-carrier protein] + NADP+ | chloroplast | 1.1.1.100 | slr0886 or sll0330 or sll5079 | -
3HAD100: 3-hydroxyacyl-[acyl-carrier-protein] dehydratase (n-C10 0) | (3R)-3-Hydroxydecanoyl-[acyl-carrier protein] => H2O + trans-Dec-2-enoyl-[acp] | chloroplast | 4.2.1.60 | sll1605 | -
EAR100y: enoyl-[acyl-carrier-protein] reductase (NADPH) (n-C10 0) | H+ + trans-Dec-2-enoyl-[acp] + NADPH <=> NADP+ + Decanoyl-[acp] | chloroplast | 1.3.1.10 | slr1051 | -
3OAS120: 3-oxoacyl-[acyl-carrier-protein] synthase (n-C12 0) | H+ + Malonyl-acyl-carrier-protein + Decanoyl-[acp] => CO2 + Acyl-carrier protein + 3-Oxododecanoyl-[acp] | chloroplast | 2.3.1.41 | sll1069 or slr1332 | -
3OAR120: 3-oxoacyl-[acyl-carrier-protein] reductase (n-C12 0) | H+ + NADPH + 3-Oxododecanoyl-[acp] <=> (R)-3-Hydroxydodecanoyl-[acp] + NADP+ | chloroplast | 1.1.1.100 | slr0886 or sll0330 or sll5079 | -
3HAD120: 3-hydroxyacyl-[acyl-carrier-protein] dehydratase (n-C12 0) | (R)-3-Hydroxydodecanoyl-[acp] => H2O + trans-Dodec-2-enoyl-[acp] | chloroplast | 4.2.1.61 | sll1605 | -
EAR120y: enoyl-[acyl-carrier-protein] reductase (NADPH) (n-C12 0) | H+ + trans-Dodec-2-enoyl-[acp] + NADPH <=> NADP+ + Dodecanoyl-[acyl-carrier protein] | chloroplast | 1.3.1.10 | slr1051 | -
3OAS140: 3-oxoacyl-[acyl-carrier-protein] synthase (n-C14 0) | H+ + Malonyl-acyl-carrier-protein + Dodecanoyl-[acyl-carrier protein] => CO2 + Acyl-carrier protein + 3-Oxotetradecanoyl-[acp] | chloroplast | 2.3.1.41 | sll1069 or slr1332 | -
3OAR140: 3-oxoacyl-[acyl-carrier-protein] reductase (n-C14 0) | H+ + NADPH + 3-Oxotetradecanoyl-[acp] => (3R)-3-Hydroxytetradecanoyl-[acyl-carrier protein] + NADP+ | chloroplast | 1.1.1.100 | slr0886 or sll0330 or sll5079 | -
3HAD140: 3-hydroxyacyl-[acyl-carrier-protein] dehydratase (n-C14 0) | (3R)-3-Hydroxytetradecanoyl-[acyl-carrier protein] => H2O + trans-Tetradec-2-enoyl-[acp] | chloroplast | 4.2.1.61 | sll1605 | -
EAR140y: enoyl-[acyl-carrier-protein] reductase (NADPH) (n-C14 0) | H+ + trans-Tetradec-2-enoyl-[acp] + NADPH <=> NADP+ + Tetradecanoyl-[acp] | chloroplast | 1.3.1.10 | slr1051 | -
3OAS160: 3-oxoacyl-[acyl-carrier-protein] synthase (n-C16 0) | H+ + Malonyl-acyl-carrier-protein + Tetradecanoyl-[acp] => CO2 + Acyl-carrier protein + 3-Oxohexadecanoyl-[acp] | chloroplast | 2.3.1.41 | sll1069 or slr1332 | -
3OAR160: 3-oxoacyl-[acyl-carrier-protein] reductase (n-C16 0) | H+ + NADPH + 3-Oxohexadecanoyl-[acp] <=> (3R)-3-Hydroxypalmitoyl-[acyl-carrier protein] + NADP+ | chloroplast | 1.1.1.100 | slr0886 or sll0330 or sll5079 | -
3HAD160: 3-hydroxyacyl-[acyl-carrier-protein] dehydratase (n-C16 0) | (3R)-3-Hydroxypalmitoyl-[acyl-carrier protein] => H2O + trans-Hexadec-2-enoyl-[acp] | chloroplast | 4.2.1.61 | sll1605 | -
EAR160y: enoyl-[acyl-carrier-protein] reductase (NADPH) (n-C16 0) | H+ + trans-Hexadec-2-enoyl-[acp] + NADPH <=> NADP+ + Hexadecanoyl-[acp] | chloroplast | 1.3.1.10 | slr1051 | -
3OAS180: 3-oxoacyl-[acyl-carrier-protein] synthase (n-C18:0) | H+ + Malonyl-acyl-carrier-protein + Hexadecanoyl-[acp] => CO2 + Acyl-carrier protein + 3-Oxostearoyl-[acp] | chloroplast | 2.3.1.41 | sll1069 or slr1332 | -
3OAR180: 3-oxoacyl-[acyl-carrier-protein] reductase (n-C18:0) | H+ + NADPH + 3-Oxostearoyl-[acp] => (R)-3-Hydroxyoctadecanoyl-[acp] + NADP+ | chloroplast | 1.1.1.100 | slr0886 or sll0330 or sll5079 | -
3HAD180: 3-hydroxyacyl-[acyl-carrier-protein] dehydratase (n-C18:0) | (R)-3-Hydroxyoctadecanoyl-[acp] => H2O + (2E)-Octadecenoyl-[acp] | chloroplast | 4.2.1.61 | sll1605 | -
EAR180y: enoyl-[acyl-carrier-protein] reductase (NADPH) (n-C18 0) | H+ + (2E)-Octadecenoyl-[acp] + NADPH <=> NADP+ + Octadecanoyl-[acyl-carrier protein] | chloroplast | 1.3.1.10 | slr1051 | -
T2DECAI: trans-2-decenoyl-ACP isomerase | trans-Dec-2-enoyl-[acp] <=> cis-dec-3-enoyl-[acyl-carrier protein] (n-C10_1) | chloroplast | - | - | -
3OAS121: 3-oxoacyl-[acyl-carrier-protein] synthase (n-C12 1) | H+ + Malonyl-acyl-carrier-protein + cis-dec-3-enoyl-[acyl-carrier protein] (n-C10_1) => CO2 + Acyl-carrier protein + 3-oxo-cis-dodec-5-enoyl-[acyl-carrier protein] | chloroplast | 2.3.1.41 | sll1069 or slr1332 | -
3OAR121: 3-oxoacyl-[acyl-carrier-protein] reductase (n-C12 1) | H+ + NADPH + 3-oxo-cis-dodec-5-enoyl-[acyl-carrier protein] => (R)-3-hydroxy-cis-dodec-5-enoyl-[acyl-carrier protein] + NADP+ | chloroplast | 1.1.1.100 | slr0886 | -
3HAD121: 3-hydroxyacyl-[acyl-carrier-protein] dehydratase (n-C12 1) | (R)-3-hydroxy-cis-dodec-5-enoyl-[acyl-carrier protein] => H2O + trans-3-cis-5-dodecenoyl-[acyl-carrier protein] | chloroplast | 4.2.1.61 | sll1605 | -
EAR121y: enoyl-[acyl-carrier-protein] reductase (NADPH) (n-C12 1) | H+ + trans-3-cis-5-dodecenoyl-[acyl-carrier protein] + NADPH => NADP+ + cis-dodec-5-enoyl-[acyl-carrier protein] (n-C12_1) | chloroplast | 1.3.1.10 | slr1051 | -
3OAS141: 3-oxoacyl-[acyl-carrier-protein] synthase (n-C14 1) | H+ + Malonyl-acyl-carrier-protein + cis-dodec-5-enoyl-[acyl-carrier protein] (n-C12_1) => CO2 + Acyl-carrier protein + 3-oxo-cis-myristol-7-eoyl-[acyl-carrier protein] | chloroplast | 2.3.1.41 | sll1069 or slr1332 | -
3OAR141: 3-oxoacyl-[acyl-carrier-protein] reductase (n-C14 1) | H+ + NADPH + 3-oxo-cis-myristol-7-eoyl-[acyl-carrier protein] => (R)-3-hydroxy-cis-myristol-7-eoyl-[acyl-carrier protein] + NADP+ | chloroplast | 1.1.1.100 | slr0886 | -
3HAD141: 3-hydroxyacyl-[acyl-carrier-protein] dehydratase (n-C14 1) | (R)-3-hydroxy-cis-myristol-7-eoyl-[acyl-carrier protein] => H2O + trans-3-cis-7-myristoleoyl-[acyl-carrier protein] | chloroplast | 4.2.1.61 | sll1605 | -
EAR141y: enoyl-[acyl-carrier-protein] reductase (NADPH) (n-C14 1) | H+ + trans-3-cis-7-myristoleoyl-[acyl-carrier protein] + NADPH => NADP+ + cis-tetradec-7-enoyl-[acyl-carrier protein] (n-C14_1) | chloroplast | 1.3.1.10 | slr1051 | -
3OAS161: 3-oxoacyl-[acyl-carrier-protein] synthase (n-C16 1) | H+ + Malonyl-acyl-carrier-protein + cis-tetradec-7-enoyl-[acyl-carrier protein] (n-C14_1) => CO2 + Acyl-carrier protein + 3-oxo-cis-palm-9-eoyl-[acyl-carrier protein] | chloroplast | 2.3.1.41 | sll1069 or slr1332 | -
3OAR161: 3-oxoacyl-[acyl-carrier-protein] reductase (n-C16 1) | H+ + NADPH + 3-oxo-cis-palm-9-eoyl-[acyl-carrier protein] => (R)-3-hydroxy-cis-palm-9-eoyl-[acyl-carrier protein] + NADP+ | chloroplast | 1.1.1.100 | slr0886 | -
3HAD161: 3-hydroxyacyl-[acyl-carrier-protein] dehydratase (n-C16 1) | (R)-3-hydroxy-cis-palm-9-eoyl-[acyl-carrier protein] => H2O + trans-3-cis-9-palmitoleoyl-[acyl-carrier protein] | chloroplast | 4.2.1.61 | sll1605 | -
EAR161y: enoyl-[acyl-carrier-protein] reductase (NADPH) (n-C16 1) | H+ + trans-3-cis-9-palmitoleoyl-[acyl-carrier protein] + NADPH => NADP+ + cis-hexadec-9-enoyl-[acyl-carrier protein] (n-C16_1) | chloroplast | 1.3.1.10 | slr1051 | -
3OAS181: 3-oxoacyl-[acyl-carrier-protein] synthase (n-C18 1) | H+ + Malonyl-acyl-carrier-protein + cis-hexadec-9-enoyl-[acyl-carrier protein] (n-C16_1) => CO2 + Acyl-carrier protein + 3-oxo-cis-vacc-11-enoyl-[acyl-carrier protein] | chloroplast | 2.3.1.41 | sll1069 or slr1332 | -
3OAR181: 3-oxoacyl-[acyl-carrier-protein] reductase (n-C18 1) | H+ + NADPH + 3-oxo-cis-vacc-11-enoyl-[acyl-carrier protein] => (R)-3-hydroxy-cis-vacc-11-enoyl-[acyl-carrier protein] + NADP+ | chloroplast | 1.1.1.100 | slr0886 | -
3HAD181: 3-hydroxyacyl-[acyl-carrier-protein] dehydratase (n-C18 1) | (R)-3-hydroxy-cis-vacc-11-enoyl-[acyl-carrier protein] => H2O + trans-3-cis-11-vacceoyl-[acyl-carrier protein] | chloroplast | 4.2.1.61 | sll1605 | -
EAR181y: enoyl-[acyl-carrier-protein] reductase (NADPH) (n-C18 1) | H+ + trans-3-cis-11-vacceoyl-[acyl-carrier protein] + NADPH => NADP+ + cis-octadec-11-enoyl-[acyl-carrier protein] (n-C18_1) | chloroplast | 1.3.1.10 | slr1051 | -
ALAALAr: D-alanine-D-alanine ligase (reversible) | ATP + 2 D-Alanine <=> H+ + ADP + Orthophosphate + D-Alanyl-D-alanine | chloroplast | 6.3.2.4 | slr1874 | -
UGMDDS: UDP-N-acetylmuramoyl-L-alanyl-D-glutamyl-meso-2,6-diaminopimeloyl-D-alanyl-D-alanine synthetase | ATP + D-Alanyl-D-alanine + UDP-N-acetylmuramoyl-L-alanyl-D-gamma-glutamyl-meso-2,6-diaminopimelate => H+ + ADP + Orthophosphate + UDP-N-acetylmuramoyl-L-alanyl-D-glutamyl-6-carboxy-L-lysyl-D-alanyl-D-alanine | chloroplast | 6.3.2.15 | slr1351 | -
PAPPT3: phospho-N-acetylmuramoyl-pentapeptide-transferase (meso-2,6-diaminopimelate) | di-trans,poly-cis-Undecaprenyl phosphate + UDP-N-acetylmuramoyl-L-alanyl-D-glutamyl-6-carboxy-L-lysyl-D-alanyl-D-alanine => UMP + Undecaprenyl-diphospho-N-acetylmuramoyl-L-alanyl-D-glutamyl-meso-2,6-diaminopimeloyl-D-alanyl-D-alanine | chloroplast | 2.7.8.13 | sll0657 | -
UAGPT3: UDP-N-acetylglucosamine-N-acetylmuramyl-(pentapeptide)pyrophosphoryl-undecaprenol N-acetylglucosamine transferase | Undecaprenyl-diphospho-N-acetylmuramoyl-L-alanyl-D-glutamyl-meso-2,6-diaminopimeloyl-D-alanyl-D-alanine + UDP-N-acetyl-alpha-D-glucosamine => H+ + UDP + Undecaprenyl-diphospho-N-acetylmuramoyl-(N-acetylglucosamine)-L-alanyl-D-glutamyl-meso-2,6-diaminopimeloyl-D-alanyl-D-alanine | chloroplast | 2.4.1.227 | slr1656 | -
G1PACT: glucosamine-1-phosphate N-acetyltransferase | Acetyl-CoA + alpha-D-Glucosamine 1-phosphate => H+ + CoA + N-Acetyl-alpha-D-glucosamine 1-phosphate | chloroplast | 2.3.1.157 | sll0899 | -
UAGDP: UDP-N-acetylglucosamine diphosphorylase | H+ + UTP + N-Acetyl-alpha-D-glucosamine 1-phosphate => Diphosphate + UDP-N-acetyl-alpha-D-glucosamine | chloroplast | 2.7.7.23 | sll0899 | -
UAGCVT: UDP-N-acetylglucosamine 1-carboxyvinyltransferase | Phosphoenolpyruvate + UDP-N-acetyl-alpha-D-glucosamine => Orthophosphate + UDP-N-acetyl-3-(1-carboxyvinyl)-D-glucosamine | chloroplast | 2.5.1.7 | slr0017 | -
G1PTT: glucose-1-phosphate thymidylyltransferase | H+ + dTTP + D-Glucose 1-phosphate => Diphosphate + dTDP-glucose | chloroplast | 2.7.7.24 | sll0207 | -
TDPGDH: dTDPglucose 4,6-dehydratase | dTDP-glucose => H2O + dTDP-4-oxo-6-deoxy-D-glucose | chloroplast | 4.2.1.46 | slr0809 or slr0836 | -
TDPDRE: dTDP-4-dehydrorhamnose 3,5-epimerase | dTDP-4-oxo-6-deoxy-D-glucose => dTDP-4-dehydro-beta-L-rhamnose | chloroplast | 5.1.3.13 | slr0985 or slr1933 | -
TDPDRR: dTDP-4-dehydrorhamnose reductase | H+ + NADPH + dTDP-4-dehydro-beta-L-rhamnose => NADP+ + dTDP-L-rhamnose | chloroplast | 1.1.1.133 | sll1395 | -
GF6PTA: glutamine-fructose-6-phosphate transaminase | L-Glutamine + D-Fructose 6-phosphate <=> L-Glutamate + D-Glucosamine 6-phosphate | chloroplast | 2.6.1.16 | sll0220 | -
GLUR: glutamate racemase | D-Glutamate <=> L-Glutamate | chloroplast | 5.1.1.3 | slr1746 | -
PGAMT: phosphoglucosamine mutase | alpha-D-Glucosamine 1-phosphate <=> D-Glucosamine 6-phosphate | chloroplast | 5.4.2.10 | sll1758 | -
MAN1PT2: mannose-1-phosphate guanylyltransferase(GDP) | Orthophosphate + GDP-mannose => H+ + GDP + D-Mannose 1-phosphate | chloroplast | 2.7.7.22 | sll1370 or slr2074 | -
MI1PP: myo-inositol 1-phosphatase | H2O + 1D-myo-Inositol 3-phosphate => Orthophosphate + myo-Inositol | chloroplast | 3.1.3.25 | sll1329 or sll1383 or sll1959 | -
UAMAS: UDP-N-acetylmuramoyl-L-alanine synthetase | ATP + L-Alanine + UDP-N-acetylmuramate => H+ + ADP + Orthophosphate + UDP-N-acetylmuramoyl-L-alanine | chloroplast | 6.3.2.8 | slr1423 | -
UAMAGS: UDP-N-acetylmuramoyl-L-alanyl-D-glutamate synthetase | ATP + D-Glutamate + UDP-N-acetylmuramoyl-L-alanine => H+ + ADP + Orthophosphate + UDP-N-acetylmuramoyl-L-alanyl-D-glutamate | chloroplast | 6.3.2.9 | sll2010 | -
UAAGDS: UDP-N-acetylmuramoyl-L-alanyl-D-glutamyl-meso-2,6-diaminopimelate synthetase | ATP + meso-2,6-Diaminoheptanedioate + UDP-N-acetylmuramoyl-L-alanyl-D-glutamate => H+ + ADP + Orthophosphate + UDP-N-acetylmuramoyl-L-alanyl-D-gamma-glutamyl-meso-2,6-diaminopimelate | chloroplast | 6.3.2.13 | slr0528 | -
UDCPDP: undecaprenyl-diphosphatase | H2O + di-trans,poly-cis-Undecaprenyl diphosphate => H+ + Orthophosphate + di-trans,poly-cis-Undecaprenyl phosphate | chloroplast | 3.6.1.27 | sll0210 | -